One subsystem of I49 (AGStecher/OMM12-Resource), a genome-scale metabolic model of Limosilactobacillus reuteri: 13 reactions and 6 genes.

1. UTP:alpha-D-glucose-1-phosphate uridylyltransferase, EC 2.7.7.64, 2.7.7.9
   UTP + Glucose-1-phosphate ⇌ PPi + UDP-glucose  (cytosol)
   Genes: QQR15235_1
   MetaNetX MNXR100022

2. ATP:D-fructose 6-phosphotransferase, EC 2.7.1.4
   ATP + D-Fructose → H+ + ADP + D-fructose-6-phosphate  (cytosol)
   Genes: QQR14784_1
   KEGG R00760; MetaNetX MNXR106668

3. D-glucose-6-phosphate aldose-ketose-isomerase, EC 5.3.1.9
   D-glucose-6-phosphate ⇌ D-fructose-6-phosphate  (cytosol)
   Genes: QQR15183_1
   KEGG R00771; MetaNetX MNXR106678

4. beta-D-Glucose 6-phosphate ketol-isomerase, EC 5.3.1.9
   beta-D-Glucose 6-phosphate ⇌ D-fructose-6-phosphate  (cytosol)
   Genes: QQR15183_1

5. alpha-D-Glucose 1-phosphate 1,6-phosphomutase, EC 5.4.2.2, 2.7.5.1
   Glucose-1-phosphate ⇌ D-glucose-6-phosphate  (cytosol)
   Genes: QQR15227_1
   KEGG R08639; MetaNetX MNXR102548

6. alpha-D-Glucose 6-phosphate ketol-isomerase, EC 5.3.1.9
   D-glucose-6-phosphate ⇌ beta-D-Glucose 6-phosphate  (cytosol)
   Genes: QQR15183_1

7. alpha-D-glucose 1,6-phosphomutase, EC 5.4.2.2, 2.7.5.1
   Glucose-1-phosphate ⇌ beta-D-Glucose 6-phosphate  (cytosol)
   Genes: QQR15227_1

8. D-Ribose 1,5-phosphomutase, EC 5.4.2.7, 2.7.5.6
   Ribose 1-phosphate ⇌ ribose-5-phosphate  (cytosol)
   Genes: QQR15227_1 or QQR15422_1 or QQR15477_1
   MetaNetX MNXR106810

9. alpha-D-Hexose 1-phosphate 1,6-phosphomutase, EC 5.4.2.2, 2.7.5.1
   alpha-D-Hexose 1-phosphate ⇌ alpha-D-Hexose 6-phosphate  (cytosol)
   Genes: QQR15227_1
   KEGG R03319; MetaNetX MNXR108091

10. ATP:D-fructose 6-phosphotransferase, EC 2.7.1.4
   ATP + D-Fructose → H+ + ADP + 6-O-phosphonato-beta-D-fructofuranose  (cytosol)
   Genes: QQR14784_1

11. alpha-D-Glucose 6-phosphate ketol-isomerase, EC 5.3.1.9
   6-O-phosphonato-alpha-D-glucopyranose ⇌ 6-O-phosphonato-beta-D-fructofuranose  (cytosol)
   Genes: QQR15183_1

12. D-Ribose 1,5-phosphomutase, EC 5.4.2.7, 2.7.5.6
   Ribose 1-phosphate ⇌ alpha-D-Ribose 5-phosphate  (cytosol)
   Genes: QQR15227_1 or QQR15422_1 or QQR15477_1

13. ATP:D-fructose 6-phosphotransferase, EC 2.7.1.4
   ATP + FRUCTOSE → H+ + ADP + 6-O-phosphonato-beta-D-fructofuranose  (cytosol)
   Genes: QQR14784_1

Subsystem: sucrose degradation II (sucrose synthase)